Shigella flexneri 2a str. 2457T_GCF_000007405.1.seed (wupeng1998/PEAR): Fatty Acid Degradation
Organism: Shigella flexneri 2a str. 2457T
9 reactions and 6 genes.
The model file names no subsystems; reactions are grouped by the subsystem or pathway that their identifiers have in BiGG, VMH, KEGG or MetaCyc, so a group may be only a fragment of its pathway.

reaction | equation | compartment | EC | gene rule | PMID
rxn02679_c0: Octanoyl-CoA:oxygen 2-oxidoreductase | FAD + H+ + Octanoyl-CoA <=> FADH2 + (2E)-Octenoyl-CoA | cytosol | 1.3.3.6, 1.3.99.-, 1.3.99.13 | WP_000973114.1 | -
rxn01451_c0: (S)-3-Hydroxybutanoyl-CoA:NAD+ oxidoreductase | NAD + (S)-3-Hydroxybutyryl-CoA <=> NADH + H+ + Acetoacetyl-CoA | cytosol | 1.1.1.211, 1.1.1.35 | WP_000965917.1 or WP_000424986.1 or WP_000965917.1 or WP_000424986.1 | -
rxn00178_c0: Acetyl-CoA:acetyl-CoA C-acetyltransferase | 2 Acetyl-CoA <=> CoA + Acetoacetyl-CoA | cytosol | 2.3.1.9 | WP_000531985.1 or WP_000438720.1 or WP_000656037.1 | -
rxn03253_c0: Decanoyl-CoA:(acceptor) 2,3-oxidoreductase | FAD + H+ + Decanoyl-CoA <=> FADH2 + (2E)-Decenoyl-CoA | cytosol | 1.3.3.6, 1.3.99.-, 1.3.99.13 | WP_000973114.1 | -
rxn02803_c0: Tetradecanoyl-CoA:(acceptor) 2,3-oxidoreductase | FAD + H+ + Myristoyl-CoA <=> FADH2 + (2E)-Tetradecenoyl-CoA | cytosol | 1.3.3.6, 1.3.99.-, 1.3.99.13 | WP_000973114.1 | -
rxn02345_c0: (S)-3-Hydroxybutanoyl-CoA 3-epimerase | (S)-3-Hydroxybutyryl-CoA <=> (R)-3-Hydroxybutanoyl-CoA | cytosol | 5.1.2.3 | WP_000965917.1 or WP_000424986.1 | -
rxn00946_c0: Palmitoyl-CoA:oxygen 2-oxidoreductase | FAD + H+ + Palmitoyl-CoA <=> FADH2 + (2E)-Hexadecenoyl-CoA | cytosol | 1.3.3.6, 1.3.8.9, 1.3.99.- | WP_000973114.1 | -
rxn03251_c0: Hexanoyl-CoA:(acceptor) 2,3-oxidoreductase | FAD + H+ + Hexanoyl-CoA <=> FADH2 + (2E)-Hexenoyl-CoA | cytosol | 1.3.3.6, 1.3.8.1, 1.3.99.- | WP_000973114.1 | -
rxn02167_c0: (S)-3-Hydroxybutanoyl-CoA hydro-lyase | (S)-3-Hydroxybutyryl-CoA <=> H2O + Crotonyl-CoA | cytosol | 4.2.1.-, 4.2.1.17, 4.2.1.55 | WP_000965917.1 or WP_000424986.1 | -

Genes: WP_000973114.1, WP_000965917.1, WP_000424986.1, WP_000531985.1, WP_000438720.1, WP_000656037.1